A KEGG organism pathway
Organism: Lonsdalea britannica (Prokaryotes > Bacteria > Enterobacteria > Lonsdalea) (part 2 of 2)
Genes are placed on KEGG's reference pathway by orthology. The organism may not use every step.

Reaction sequence 9
4. O-Phospho-4-hydroxy-L-threonine => 2-Amino-3-oxo-4-phosphonooxybutyrate. O-Phospho-4-hydroxy-L-threonine + NAD+ <=> 2-Amino-3-oxo-4-phosphonooxybutyrate + NADH + H+ (R05681, EC 1.1.1.262). Catalysed by 4-hydroxythreonine-4-phosphate dehydrogenase: pdxA (CKQ53_02635).
5. 2-Amino-3-oxo-4-phosphonooxybutyrate => 3-Amino-2-oxopropyl phosphate. 2-Amino-3-oxo-4-phosphonooxybutyrate <=> 3-Amino-2-oxopropyl phosphate + CO2 (R07406, EC 1.1.1.262). Catalysed by 4-hydroxythreonine-4-phosphate dehydrogenase: pdxA.
6. 3-Amino-2-oxopropyl phosphate => Pyridoxine phosphate. 3-Amino-2-oxopropyl phosphate + 1-Deoxy-D-xylulose 5-phosphate <=> Pyridoxine phosphate + Orthophosphate + 2 H2O (R05838, EC 2.6.99.2). Catalysed by pyridoxine 5-phosphate synthase: CKQ53_00115.
7. Pyridoxine phosphate => Pyridoxal phosphate. Pyridoxine phosphate + Oxygen <=> Hydrogen peroxide + Pyridoxal phosphate (R00278, EC 1.4.3.5). Catalysed by pyridoxamine 5'-phosphate oxidase: pdxH (CKQ53_12770).

Reaction sequence 10
1. L-Glutamine => Carbamoyl phosphate. 2 ATP + L-Glutamine + HCO3- + H2O <=> 2 ADP + Orthophosphate + L-Glutamate + Carbamoyl phosphate (R00575, EC 6.3.5.5). Catalysed by carbamoyl-phosphate synthase large subunit: carB (CKQ53_02680); carbamoyl-phosphate synthase small subunit: CKQ53_02685.
2. Carbamoyl phosphate => N-Carbamoyl-L-aspartate. Carbamoyl phosphate + L-Aspartate <=> Orthophosphate + N-Carbamoyl-L-aspartate (R01397, EC 2.1.3.2). Catalysed by aspartate carbamoyltransferase catalytic subunit: pyrB (CKQ53_06980); aspartate carbamoyltransferase regulatory subunit: CKQ53_06975.
3. N-Carbamoyl-L-aspartate => (S)-Dihydroorotate. (S)-Dihydroorotate + H2O <=> N-Carbamoyl-L-aspartate (R01993, EC 3.5.2.3). Catalysed by dihydroorotase: CKQ53_12175.
4. (S)-Dihydroorotate => Orotate. (S)-Dihydroorotate + Quinone <=> Orotate + Hydroquinone (R01868, EC 1.3.5.2). Catalysed by dihydroorotate dehydrogenase: CKQ53_12420.
5. Orotate + 5-Phospho-alpha-D-ribose 1-diphosphate => Orotidine 5'-phosphate. Orotidine 5'-phosphate + Diphosphate <=> Orotate + 5-Phospho-alpha-D-ribose 1-diphosphate (R01870, EC 2.4.2.10). Catalysed by orotate phosphoribosyltransferase: CKQ53_05810.
6. Orotidine 5'-phosphate => UMP. Orotidine 5'-phosphate <=> UMP + CO2 (R00965, EC 4.1.1.23). Catalysed by orotidine-5'-phosphate decarboxylase: pyrF (CKQ53_12820).

Reaction sequence 11
1. UMP <=> UDP. ATP + UMP <=> ADP + UDP (R00158, EC 2.7.4.22). Catalysed by uridylate kinase: CKQ53_09190.
2. UDP <=> UTP. ATP + UDP <=> ADP + UTP (R00156, EC 2.7.4.6). Catalysed by nucleoside-diphosphate kinase: CKQ53_17740.
3. UTP => CTP. ATP + UTP + Ammonia <=> ADP + Orthophosphate + CTP (R00571, EC 6.3.4.2). Catalysed by CTP synthase: pyrG (CKQ53_01825). Alternatively: ATP + UTP + L-Glutamine + H2O <=> ADP + Orthophosphate + CTP + L-Glutamate (R00573, EC 6.3.4.2). Catalysed by CTP synthase: pyrG.
4. CTP <=> CDP. ATP + CDP <=> ADP + CTP (R00570, EC 2.7.4.6). Catalysed by nucleoside-diphosphate kinase: CKQ53_17740.

Reaction sequence 12
1. L-Valine <=> 3-Methyl-2-oxobutanoic acid. L-Valine + 2-Oxoglutarate <=> 3-Methyl-2-oxobutanoic acid + L-Glutamate (R01214, EC 2.6.1.42). Catalysed by branched-chain amino acid aminotransferase: CKQ53_04260.
2. 3-Methyl-2-oxobutanoic acid => 2-Dehydropantoate. 5,10-Methylenetetrahydrofolate + 3-Methyl-2-oxobutanoic acid + H2O <=> Tetrahydrofolate + 2-Dehydropantoate (R01226, EC 2.1.2.11). Catalysed by 3-methyl-2-oxobutanoate hydroxymethyltransferase: panB (CKQ53_00500).
3. 2-Dehydropantoate => (R)-Pantoate. (R)-Pantoate + NADP+ <=> 2-Dehydropantoate + NADPH + H+ (R02472, EC 1.1.1.169). Catalysed by 2-dehydropantoate 2-reductase: CKQ53_09630.
4. New starting compound: L-Aspartate => beta-Alanine. L-Aspartate <=> beta-Alanine + CO2 (R00489, EC 4.1.1.11). Catalysed by aspartate 1-decarboxylase: panD (CKQ53_00510).
5. (R)-Pantoate + beta-Alanine => Pantothenate. ATP + (R)-Pantoate + beta-Alanine <=> AMP + Diphosphate + Pantothenate (R02473, EC 6.3.2.1). Catalysed by pantoate--beta-alanine ligase: CKQ53_00505.

Reaction sequence 13
1. Pantothenate => D-4'-Phosphopantothenate. ATP + Pantothenate <=> ADP + D-4'-Phosphopantothenate (R03018, EC 2.7.1.33). Catalysed by type I pantothenate kinase: CKQ53_06135.
2. D-4'-Phosphopantothenate => (R)-4'-Phosphopantothenoyl-L-cysteine. CTP + D-4'-Phosphopantothenate + L-Cysteine <=> CMP + Diphosphate + (R)-4'-Phosphopantothenoyl-L-cysteine (R04231, EC 6.3.2.5). Catalysed by phosphopantothenoylcysteine decarboxylase / phosphopantothenate---cysteine ligase: coaBC (CKQ53_05825).
3. (R)-4'-Phosphopantothenoyl-L-cysteine => Pantetheine 4'-phosphate. (R)-4'-Phosphopantothenoyl-L-cysteine <=> Pantetheine 4'-phosphate + CO2 (R03269, EC 4.1.1.36). Catalysed by phosphopantothenoylcysteine decarboxylase / phosphopantothenate---cysteine ligase: coaBC.
4. Pantetheine 4'-phosphate => Dephospho-CoA. ATP + Pantetheine 4'-phosphate <=> Diphosphate + Dephospho-CoA (R03035, EC 2.7.7.3). Catalysed by pantetheine-phosphate adenylyltransferase: CKQ53_05850.
5. Dephospho-CoA => CoA. ATP + Dephospho-CoA <=> ADP + CoA (R00130, EC 2.7.1.24). Catalysed by dephospho-CoA kinase: CKQ53_02370.

Reaction sequence 14
1. Pimeloyl-[acyl-carrier protein] => 8-Amino-7-oxononanoate. Pimeloyl-[acyl-carrier protein] + L-Alanine <=> 8-Amino-7-oxononanoate + Acyl-carrier protein + CO2 (R10124, EC 2.3.1.47). Catalysed by 8-amino-7-oxononanoate synthase: bioF (CKQ53_15975).
2. New starting compound: Pimeloyl-CoA => 8-Amino-7-oxononanoate. Pimeloyl-CoA + L-Alanine <=> 8-Amino-7-oxononanoate + CoA + CO2 (R03210, EC 2.3.1.47). Catalysed by 8-amino-7-oxononanoate synthase: bioF.
3. 8-Amino-7-oxononanoate => 7,8-Diaminononanoate. S-Adenosyl-L-methionine + 8-Amino-7-oxononanoate <=> S-Adenosyl-4-methylthio-2-oxobutanoate + 7,8-Diaminononanoate (R03231, EC 2.6.1.62). Catalysed by adenosylmethionine---8-amino-7-oxononanoate aminotransferase: CKQ53_15985.
4. 7,8-Diaminononanoate => Dethiobiotin. ATP + 7,8-Diaminononanoate + CO2 <=> ADP + Orthophosphate + Dethiobiotin (R03182, EC 6.3.3.3). Catalysed by dethiobiotin synthetase: CKQ53_13720, CKQ53_15965.
5. Dethiobiotin => Biotin. Dethiobiotin + Sulfur donor + 2 S-Adenosyl-L-methionine + 2 e- + 2 H+ <=> Biotin + 2 L-Methionine + 2 5'-Deoxyadenosine (R01078, EC 2.8.1.6). Catalysed by biotin synthase: CKQ53_15980.

Reaction sequence 15
1. GTP => (8S)-3',8-Cyclo-7,8-dihydroguanosine 5'-triphosphate. GTP + S-Adenosyl-L-methionine + Reduced acceptor <=> (8S)-3',8-Cyclo-7,8-dihydroguanosine 5'-triphosphate + 5'-Deoxyadenosine + L-Methionine + Acceptor (R09394, EC 4.1.99.22). Catalysed by GTP 3',8-cyclase: CKQ53_15905.
2. (8S)-3',8-Cyclo-7,8-dihydroguanosine 5'-triphosphate => Precursor Z. (8S)-3',8-Cyclo-7,8-dihydroguanosine 5'-triphosphate + H2O <=> Precursor Z + Diphosphate (R11372, EC 4.6.1.17). Catalysed by cyclic pyranopterin monophosphate synthase: moaC (CKQ53_15895).
3. Precursor Z => Molybdopterin. Precursor Z + 2 Thiocarboxy-[sulfur-carrier protein] <=> Molybdopterin + 2 Sulfur-carrier protein (R09395, EC 2.8.1.12). Catalysed by molybdopterin synthase catalytic subunit: moaE (CKQ53_15885).
4. Molybdopterin => Adenylated molybdopterin. ATP + Molybdopterin <=> Diphosphate + Adenylated molybdopterin (R09726, EC 2.7.7.75). Catalysed by molybdopterin adenylyltransferase: moaB (CKQ53_15900); molybdopterin adenylyltransferase: CKQ53_02755.
5. Adenylated molybdopterin => Molybdoenzyme molybdenum cofactor. Adenylated molybdopterin + Molybdate <=> Molybdoenzyme molybdenum cofactor + AMP + H2O (R09735, EC 2.10.1.1). Catalysed by molybdopterin molybdotransferase: CKQ53_16030.

Reaction sequence 16
1. IMP => N6-(1,2-Dicarboxyethyl)-AMP. GTP + IMP + L-Aspartate <=> GDP + Orthophosphate + N6-(1,2-Dicarboxyethyl)-AMP (R01135, EC 6.3.4.4). Catalysed by adenylosuccinate synthase: CKQ53_02990.
2. N6-(1,2-Dicarboxyethyl)-AMP => AMP. N6-(1,2-Dicarboxyethyl)-AMP <=> Fumarate + AMP (R01083, EC 4.3.2.2). Catalysed by adenylosuccinate lyase: CKQ53_14660.
3. AMP => ADP. ATP + AMP <=> 2 ADP (R00127, EC 2.7.4.3). Catalysed by adenylate kinase: CKQ53_09875.
4. ADP => ATP. ATP + NDP <=> ADP + Nucleoside triphosphate (R00331, EC 2.7.4.6). Catalysed by nucleoside-diphosphate kinase: CKQ53_17740.

Reaction sequence 17
1. Octanoyl-[acp] => [Lipoyl-carrier protein E2]-N6-octanoyl-L-lysine. Octanoyl-[acp] + Lipoyl-carrier protein E2 <=> [Lipoyl-carrier protein E2]-N6-octanoyl-L-lysine + Acyl-carrier protein (R12427, EC 2.3.1.181). Catalysed by lipoyl(octanoyl) transferase: CKQ53_10255.
2. [Lipoyl-carrier protein E2]-N6-octanoyl-L-lysine => Enzyme N6-(dihydrolipoyl)lysine. [Lipoyl-carrier protein E2]-N6-octanoyl-L-lysine + [Fe-S] cluster scaffold protein carrying a [4Fe-4S]2+ cluster + 2 S-Adenosyl-L-methionine + 2 Reduced [2Fe-2S] ferredoxin + 8 H+ <=> Enzyme N6-(dihydrolipoyl)lysine + [Fe-S] cluster scaffold protein + 2 Hydrogen sulfide + 4 Fe2+ + 2 L-Methionine + 2 5'-Deoxyadenosine + 2 Oxidized [2Fe-2S] ferredoxin (R12423, EC 2.8.1.8). Catalysed by lipoyl synthase: lipA (CKQ53_10250).
3. From the substrate of step 1: Octanoyl-[acp] => [Glycine cleavage system H]-N6-octanoyl-L-lysine. Octanoyl-[acp] + Glycine cleavage system H <=> [Glycine cleavage system H]-N6-octanoyl-L-lysine + Acyl-carrier protein (R12428, EC 2.3.1.181). Catalysed by lipoyl(octanoyl) transferase: CKQ53_10255.
4. [Glycine cleavage system H]-N6-octanoyl-L-lysine => Dihydrolipoylprotein. [Glycine cleavage system H]-N6-octanoyl-L-lysine + [Fe-S] cluster scaffold protein carrying a [4Fe-4S]2+ cluster + 2 S-Adenosyl-L-methionine + 2 Reduced [2Fe-2S] ferredoxin + 8 H+ <=> Dihydrolipoylprotein + [Fe-S] cluster scaffold protein + 2 Hydrogen sulfide + 4 Fe2+ + 2 L-Methionine + 2 5'-Deoxyadenosine + 2 Oxidized [2Fe-2S] ferredoxin (R12424, EC 2.8.1.8). Catalysed by lipoyl synthase: lipA.

Reaction sequence 18
1. L-Glutamate => gamma-L-Glutamyl-L-cysteine. ATP + L-Glutamate + L-Cysteine <=> ADP + Orthophosphate + gamma-L-Glutamyl-L-cysteine (R00894, EC 6.3.2.2). Catalysed by glutamate---cysteine ligase: CKQ53_01090.
2. gamma-L-Glutamyl-L-cysteine => Glutathione. ATP + gamma-L-Glutamyl-L-cysteine + Glycine <=> ADP + Orthophosphate + Glutathione (R00497, EC 6.3.2.3). Catalysed by glutathione synthase: CKQ53_02965.

Reaction sequence 19 (genes listed for only part of it)
1. Chorismate <=> Isochorismate. Reaction R01717. No gene is listed for this step.
2. Isochorismate => 2-Succinyl-5-enolpyruvyl-6-hydroxy-3-cyclohexene-1-carboxylate. Isochorismate + 2-Oxoglutarate <=> 2-Succinyl-5-enolpyruvyl-6-hydroxy-3-cyclohexene-1-carboxylate + CO2 (R08165, EC 2.2.1.9). Catalysed by 2-succinyl-5-enolpyruvyl-6-hydroxy-3-cyclohexene-1-carboxylate synthase: CKQ53_10015.
3. 2-Succinyl-5-enolpyruvyl-6-hydroxy-3-cyclohexene-1-carboxylate => (1R,6R)-6-Hydroxy-2-succinylcyclohexa-2,4-diene-1-carboxylate. 2-Succinyl-5-enolpyruvyl-6-hydroxy-3-cyclohexene-1-carboxylate <=> (1R,6R)-6-Hydroxy-2-succinylcyclohexa-2,4-diene-1-carboxylate + Pyruvate (R08166, EC 4.2.99.20). Catalysed by 2-succinyl-6-hydroxy-2,4-cyclohexadiene-1-carboxylate synthase: CKQ53_10020.
4. (1R,6R)-6-Hydroxy-2-succinylcyclohexa-2,4-diene-1-carboxylate => 2-Succinylbenzoate. 2-Succinylbenzoate + H2O <=> (1R,6R)-6-Hydroxy-2-succinylcyclohexa-2,4-diene-1-carboxylate (R04031, EC 4.2.1.113). Catalysed by o-succinylbenzoate synthase: CKQ53_10030.
5. 2-Succinylbenzoate => 2-Succinylbenzoyl-CoA. ATP + 2-Succinylbenzoate + CoA <=> AMP + Diphosphate + 2-Succinylbenzoyl-CoA (R04030, EC 6.2.1.26). Catalysed by o-succinylbenzoate---CoA ligase: CKQ53_10035.
6. 2-Succinylbenzoyl-CoA => 1,4-Dihydroxy-2-naphthoyl-CoA. 2-Succinylbenzoyl-CoA <=> 1,4-Dihydroxy-2-naphthoyl-CoA + H2O (R07263, EC 4.1.3.36). Catalysed by naphthoate synthase: CKQ53_10025.
7. 1,4-Dihydroxy-2-naphthoyl-CoA => 1,4-Dihydroxy-2-naphthoate. 1,4-Dihydroxy-2-naphthoyl-CoA + H2O <=> 1,4-Dihydroxy-2-naphthoate + CoA (R07262, EC 3.1.2.28). Catalysed by 1,4-dihydroxy-2-naphthoyl-CoA hydrolase: CKQ53_12485, CKQ53_17125.
8. 1,4-Dihydroxy-2-naphthoate + all-trans-Polyprenyl diphosphate => Demethylmenaquinol. all-trans-Polyprenyl diphosphate + 1,4-Dihydroxy-2-naphthoate <=> Demethylmenaquinol + Diphosphate + CO2 (R10757, EC 2.5.1.74). Catalysed by 1,4-dihydroxy-2-naphthoate polyprenyltransferase: CKQ53_04400.
9. Demethylmenaquinol => Menaquinol. Demethylmenaquinol + S-Adenosyl-L-methionine <=> Menaquinol + S-Adenosyl-L-homocysteine (R09736, EC 2.1.1.163). Catalysed by demethylmenaquinone methyltransferase / 2-methoxy-6-polyprenyl-1,4-benzoquinol methylase: CKQ53_06030.

Reaction sequence 20 (genes listed for only part of it)
1. Tetrahydrofolate => 5,10-Methylenetetrahydrofolate. 5,10-Methylenetetrahydrofolate + Glycine + H2O <=> Tetrahydrofolate + L-Serine (R00945, EC 2.1.2.1). Catalysed by glycine hydroxymethyltransferase: CKQ53_17810.
2. 5,10-Methylenetetrahydrofolate <=> 5,10-Methenyltetrahydrofolate. 5,10-Methylenetetrahydrofolate + NADP+ <=> 5,10-Methenyltetrahydrofolate + NADPH (R01220, EC 1.5.1.5). Catalysed by methylenetetrahydrofolate dehydrogenase (NADP+) / methenyltetrahydrofolate cyclohydrolase: CKQ53_17345.
3. 5,10-Methenyltetrahydrofolate <=> 10-Formyltetrahydrofolate. 5,10-Methenyltetrahydrofolate + H2O <=> 10-Formyltetrahydrofolate + H+ (R01655, EC 3.5.4.9). Catalysed by methylenetetrahydrofolate dehydrogenase (NADP+) / methenyltetrahydrofolate cyclohydrolase: CKQ53_17345.
4. 10-Formyltetrahydrofolate => Tetrahydrofolate. Reaction R00943. No gene is listed for this step.

Further reactions
  Coproporphyrin III => Fe-coproporphyrin III. Fe-coproporphyrin III + 2 H+ <=> Coproporphyrin III + Fe2+ (R11329, EC 4.99.1.9). Catalysed by protoporphyrin/coproporphyrin ferrochelatase: CKQ53_09880.
  Nicotinate D-ribonucleotide => Deamino-NAD+. ATP + Nicotinate D-ribonucleotide <=> Diphosphate + Deamino-NAD+ (R03005, EC 2.7.7.18). Catalysed by nicotinate-nucleotide adenylyltransferase: CKQ53_10295.
  Deamino-NAD+ => NAD+. ATP + Deamino-NAD+ + Ammonia <=> AMP + Diphosphate + NAD+ (R00189, EC 6.3.1.5). Catalysed by NAD+ synthase: CKQ53_14570.
  D-Fructose 6-phosphate => D-Mannose 6-phosphate. D-Mannose 6-phosphate <=> D-Fructose 6-phosphate (R00772, EC 5.3.1.8). Catalysed by mannose-6-phosphate isomerase: CKQ53_13690.
  D-Glucose 1-phosphate => UDP-glucose. UTP + D-Glucose 1-phosphate <=> Diphosphate + UDP-glucose (R00289, EC 2.7.7.9). Catalysed by UTP--glucose-1-phosphate uridylyltransferase: CKQ53_10855, galU (CKQ53_14230).
  UDP-glucose => UDP-glucuronate. UDP-glucose + H2O + 2 NAD+ <=> UDP-glucuronate + 2 NADH + 2 H+ (R00286, EC 1.1.1.22). Catalysed by UDPglucose 6-dehydrogenase: CKQ53_10850.
  Thiamin monophosphate => Thiamine. Thiamin monophosphate + H2O <=> Thiamine + Orthophosphate (R02135, EC 3.1.3.1). Catalysed by alkaline phosphatase: CKQ53_03830.
  8-Amino-7-(carboxyamino)nonanoate => Dethiobiotin. 8-Amino-7-(carboxyamino)nonanoate + ATP <=> Dethiobiotin + ADP + Orthophosphate (R12934, EC 6.3.3.3). Catalysed by dethiobiotin synthetase: CKQ53_13720, CKQ53_15965.
  Chorismate => 4-Amino-4-deoxychorismate. Chorismate + L-Glutamine <=> 4-Amino-4-deoxychorismate + L-Glutamate (R01716, EC 2.6.1.85). Catalysed by para-aminobenzoate synthetase component II: CKQ53_03675.
  4-Amino-4-deoxychorismate => 4-Aminobenzoate. 4-Amino-4-deoxychorismate <=> 4-Aminobenzoate + Pyruvate (R05553, EC 4.1.3.38). Catalysed by 4-amino-4-deoxychorismate lyase: CKQ53_12240.
  Phylloquinone => Phylloquinol. Phylloquinone + NADH + H+ <=> Phylloquinol + NAD+ (R03816, EC 1.6.5.2). Catalysed by NAD(P)H dehydrogenase (quinone): CKQ53_16045; NAD(P)H dehydrogenase (quinone): CKQ53_11150.
  Heme => Heme O. Heme + H2O + trans,trans-Farnesyl diphosphate <=> Heme O + Diphosphate (R07411, EC 2.5.1.141). Catalysed by heme o synthase: CKQ53_09660.
  GTP => 7,8-Dihydroneopterin 3'-triphosphate. GTP + H2O <=> 7,8-Dihydroneopterin 3'-triphosphate + Formate (R00424, EC 3.5.4.16). Catalysed by GTP cyclohydrolase IA: CKQ53_15510.
  7,8-Dihydroneopterin 3'-triphosphate => 6-Pyruvoyltetrahydropterin. 7,8-Dihydroneopterin 3'-triphosphate <=> 6-Pyruvoyltetrahydropterin + Triphosphate (R04286, EC 4.2.3.12). Catalysed by 6-pyruvoyltetrahydropterin/6-carboxytetrahydropterin synthase: queD (CKQ53_01805).
  4-Methyl-5-(2-phosphooxyethyl)thiazole + 4-Amino-5-hydroxymethyl-2-methylpyrimidine diphosphate => Thiamin monophosphate. 4-Amino-5-hydroxymethyl-2-methylpyrimidine diphosphate + 4-Methyl-5-(2-phosphooxyethyl)thiazole <=> Diphosphate + Thiamin monophosphate (R03223, EC 2.5.1.3). Catalysed by thiamine-phosphate pyrophosphorylase: CKQ53_06245.
  Menaquinone => Menaquinol. Menaquinone + H+ + NADH <=> Menaquinol + NAD+ (R02964, EC 1.6.5.2). Catalysed by NAD(P)H dehydrogenase (quinone): CKQ53_16045; NAD(P)H dehydrogenase (quinone): CKQ53_11150.
  Dihydrofolate <=> Folate. Dihydrofolate + NAD+ <=> Folate + NADH + H+ (R02235, EC 1.5.1.3). Catalysed by dihydrofolate reductase: folA.
  Folate => Tetrahydrofolate. Tetrahydrofolate + 2 NAD+ <=> Folate + 2 NADH + 2 H+ (R00937, EC 1.5.1.3). Catalysed by dihydrofolate reductase: folA.
  Tetrahydrofolate <=> THF-L-glutamate. ATP + Tetrahydrofolate + L-Glutamate <=> ADP + Orthophosphate + THF-L-glutamate (R00942, EC 6.3.2.17). Catalysed by dihydrofolate synthase / folylpolyglutamate synthase: CKQ53_16880.
  Folate => Tetrahydrofolate. Tetrahydrofolate + 2 NADP+ <=> Folate + 2 NADPH + 2 H+ (R00940, EC 1.5.1.3). Catalysed by dihydrofolate reductase: folA.
  Dihydrofolate <=> Folate. Dihydrofolate + NADP+ <=> Folate + NADPH + H+ (R02236, EC 1.5.1.3). Catalysed by dihydrofolate reductase: folA.
  UDP-glucuronate <=> UDP-D-galacturonate (R01385, EC 5.1.3.6). Catalysed by UDP-glucuronate 4-epimerase: CKQ53_10845.
  4-Amino-5-hydroxymethyl-2-methylpyrimidine => 4-Amino-2-methyl-5-(phosphooxymethyl)pyrimidine. ATP + 4-Amino-5-hydroxymethyl-2-methylpyrimidine <=> ADP + 4-Amino-2-methyl-5-(phosphooxymethyl)pyrimidine (R03471, EC 2.7.1.49). Catalysed by hydroxymethylpyrimidine/phosphomethylpyrimidine kinase: thiD.
  5-(2-Hydroxyethyl)-4-methylthiazole => 4-Methyl-5-(2-phosphooxyethyl)thiazole. ATP + 5-(2-Hydroxyethyl)-4-methylthiazole <=> ADP + 4-Methyl-5-(2-phosphooxyethyl)thiazole (R04448, EC 2.7.1.50). Catalysed by hydroxyethylthiazole kinase: CKQ53_17550.
  Enzyme N6-(dihydrolipoyl)lysine <=> Enzyme N6-(lipoyl)lysine. Enzyme N6-(dihydrolipoyl)lysine + NAD+ <=> Enzyme N6-(lipoyl)lysine + NADH + H+ (R07618, EC 1.8.1.4). Catalysed by dihydrolipoyl dehydrogenase: lpdA (CKQ53_02315).
  Pyridoxal <=> Pyridoxal phosphate. ATP + Pyridoxal <=> ADP + Pyridoxal phosphate (R00174, EC 2.7.1.35). Catalysed by pyridoxine kinase: CKQ53_12780.
  L-Methionine => S-Adenosyl-L-methionine. Orthophosphate + Diphosphate + S-Adenosyl-L-methionine <=> ATP + L-Methionine + H2O (R00177, EC 2.5.1.6). Catalysed by S-adenosylmethionine synthetase: metK (CKQ53_02940).
  Nicotinamide => Nicotinate. Nicotinamide + H2O <=> Nicotinate + Ammonia (R01268, EC 3.5.1.19). Catalysed by nicotinamidase/pyrazinamidase: CKQ53_14300.
  Nicotinate => Nicotinate D-ribonucleotide. Nicotinate D-ribonucleotide + Diphosphate + ADP + Orthophosphate <=> Nicotinate + 5-Phospho-alpha-D-ribose 1-diphosphate + ATP + H2O + H+ (R01724, EC 6.3.4.21). Catalysed by nicotinate phosphoribosyltransferase: pncB (CKQ53_12385).
  Pyridoxine <=> Pyridoxine phosphate. ATP + Pyridoxine <=> ADP + Pyridoxine phosphate (R01909, EC 2.7.1.35). Catalysed by pyridoxine kinase: CKQ53_12780.
  L-Cysteine => [Enzyme]-S-sulfanylcysteine. [Enzyme]-cysteine + L-Cysteine <=> [Enzyme]-S-sulfanylcysteine + L-Alanine (R07460, EC 2.8.1.7). Catalysed by cysteine desulfurase: CKQ53_17760.
  7,8-Dihydrobiopterin => Tetrahydrobiopterin. Tetrahydrobiopterin + NADP+ <=> 7,8-Dihydrobiopterin + NADPH + H+ (R11765, EC 1.5.1.3). Catalysed by dihydrofolate reductase: folA.
  THF-polyglutamate <=> THF-polyglutamate. ATP + THF-polyglutamate(n) + L-Glutamate <=> ADP + Orthophosphate + THF-polyglutamate(n+1) (R04241, EC 6.3.2.17). Catalysed by dihydrofolate synthase / folylpolyglutamate synthase: CKQ53_16880.

Other genes on the map
  CKQ53_07985: SCP2 domain-containing protein [K24843]

The pathway described above: Biosynthesis of cofactors - Lonsdalea britannica
KEGG pathway lbq01240

Modules complete in this genome
  Riboflavin biosynthesis, plants and bacteria, GTP => riboflavin/FMN/FAD (M00125)
  Tetrahydrofolate biosynthesis, GTP => THF (M00126)
  Thiamine biosynthesis, prokaryotes, AIR (+ DXP/tyrosine) => TMP/TPP (M00127)
  Adenine ribonucleotide biosynthesis, IMP => ADP,ATP (M00049)
  De novo pyrimidine biosynthesis, glutamine (+ PRPP) => UMP (M00051)
  Pyrimidine ribonucleotide biosynthesis, UMP => UDP/UTP,CDP/CTP (M00052)
  Ubiquinone biosynthesis, prokaryotes, chorismate (+ polyprenyl-PP) => ubiquinol (M00117)
  Glutathione biosynthesis, glutamate => glutathione (M00118)
  Pantothenate biosynthesis, valine/L-aspartate => pantothenate (M00119)
  Coenzyme A biosynthesis, pantothenate => CoA (M00120)
  Heme biosynthesis, plants and bacteria, glutamate => heme (M00121)
  Biotin biosynthesis, pimeloyl-ACP/CoA => biotin (M00123)
  Pyridoxal phosphate biosynthesis, erythrose-4P => pyridoxal-P (M00124)
  Pimeloyl-ACP biosynthesis, BioC-BioH pathway, malonyl-ACP => pimeloyl-ACP (M00572)
  Siroheme biosynthesis, glutamyl-tRNA => siroheme (M00846)
  Lipoic acid biosynthesis, plants and bacteria, octanoyl-ACP => dihydrolipoyl-E2/H (M00881)
  Molybdenum cofactor biosynthesis, GTP => molybdenum cofactor (M00880)
  Ubiquinone biosynthesis, O2-independent, prokaryotes, chorismate (+ polyprenyl-PP) => ubiquinol (M00989)
